Reactions with no subsystem in Chlamydomonas reinhardtii (part 23 of 25)
Subsystem of model_alt (HerbertYao/algal-pcFBA), a genome-scale metabolic model of Chlamydomonas reinhardtii. It holds 8829 reactions and 77 genes.

7960. enzymeForm_ACOADAGAT1819Z18111Z1845Z9Z12Z15Z_cplx_x(355)
   1.55754 cplx_x(355) -> enzyme_ACOADAGAT1819Z18111Z1845Z9Z12Z15Z  (cytosol)

7961. enzymeForm_ACOADAGAT1819Z18111Z1845Z9Z12Z15Z_rev_cplx_x(355)
   1.55754 cplx_x(355) -> enzyme_ACOADAGAT1819Z18111Z1845Z9Z12Z15Z_rev  (cytosol)

7962. enzymeForm_ACOADAGAT1819Z18111Z1845Z9Z12Z15Z_cplx_x(353)
   0.95776 cplx_x(353) -> enzyme_ACOADAGAT1819Z18111Z1845Z9Z12Z15Z  (cytosol)

7963. enzymeForm_ACOADAGAT1819Z18111Z1845Z9Z12Z15Z_rev_cplx_x(353)
   0.95776 cplx_x(353) -> enzyme_ACOADAGAT1819Z18111Z1845Z9Z12Z15Z_rev  (cytosol)

7964. enzymeForm_ACOADAGAT1819Z1819Z160_cplx_x(352)
   1.45014 cplx_x(352) -> enzyme_ACOADAGAT1819Z1819Z160  (cytosol)

7965. enzymeForm_ACOADAGAT1819Z1819Z160_rev_cplx_x(352)
   1.45014 cplx_x(352) -> enzyme_ACOADAGAT1819Z1819Z160_rev  (cytosol)

7966. enzymeForm_ACOADAGAT1819Z1819Z160_cplx_x(357)
   1.65234 cplx_x(357) -> enzyme_ACOADAGAT1819Z1819Z160  (cytosol)

7967. enzymeForm_ACOADAGAT1819Z1819Z160_rev_cplx_x(357)
   1.65234 cplx_x(357) -> enzyme_ACOADAGAT1819Z1819Z160_rev  (cytosol)

7968. enzymeForm_ACOADAGAT1819Z1819Z160_cplx_x(354)
   1.66888 cplx_x(354) -> enzyme_ACOADAGAT1819Z1819Z160  (cytosol)

7969. enzymeForm_ACOADAGAT1819Z1819Z160_rev_cplx_x(354)
   1.66888 cplx_x(354) -> enzyme_ACOADAGAT1819Z1819Z160_rev  (cytosol)

7970. enzymeForm_ACOADAGAT1819Z1819Z160_cplx_x(356)
   1.6364 cplx_x(356) -> enzyme_ACOADAGAT1819Z1819Z160  (cytosol)

7971. enzymeForm_ACOADAGAT1819Z1819Z160_rev_cplx_x(356)
   1.6364 cplx_x(356) -> enzyme_ACOADAGAT1819Z1819Z160_rev  (cytosol)

7972. enzymeForm_ACOADAGAT1819Z1819Z160_cplx_x(355)
   1.55754 cplx_x(355) -> enzyme_ACOADAGAT1819Z1819Z160  (cytosol)

7973. enzymeForm_ACOADAGAT1819Z1819Z160_rev_cplx_x(355)
   1.55754 cplx_x(355) -> enzyme_ACOADAGAT1819Z1819Z160_rev  (cytosol)

7974. enzymeForm_ACOADAGAT1819Z1819Z160_cplx_x(353)
   0.95776 cplx_x(353) -> enzyme_ACOADAGAT1819Z1819Z160  (cytosol)

7975. enzymeForm_ACOADAGAT1819Z1819Z160_rev_cplx_x(353)
   0.95776 cplx_x(353) -> enzyme_ACOADAGAT1819Z1819Z160_rev  (cytosol)

7976. enzymeForm_ACOADAGAT1819Z1819Z180_cplx_x(352)
   1.45014 cplx_x(352) -> enzyme_ACOADAGAT1819Z1819Z180  (cytosol)

7977. enzymeForm_ACOADAGAT1819Z1819Z180_rev_cplx_x(352)
   1.45014 cplx_x(352) -> enzyme_ACOADAGAT1819Z1819Z180_rev  (cytosol)

7978. enzymeForm_ACOADAGAT1819Z1819Z180_cplx_x(357)
   1.65234 cplx_x(357) -> enzyme_ACOADAGAT1819Z1819Z180  (cytosol)

7979. enzymeForm_ACOADAGAT1819Z1819Z180_rev_cplx_x(357)
   1.65234 cplx_x(357) -> enzyme_ACOADAGAT1819Z1819Z180_rev  (cytosol)

7980. enzymeForm_ACOADAGAT1819Z1819Z180_cplx_x(354)
   1.66888 cplx_x(354) -> enzyme_ACOADAGAT1819Z1819Z180  (cytosol)

7981. enzymeForm_ACOADAGAT1819Z1819Z180_rev_cplx_x(354)
   1.66888 cplx_x(354) -> enzyme_ACOADAGAT1819Z1819Z180_rev  (cytosol)

7982. enzymeForm_ACOADAGAT1819Z1819Z180_cplx_x(356)
   1.6364 cplx_x(356) -> enzyme_ACOADAGAT1819Z1819Z180  (cytosol)

7983. enzymeForm_ACOADAGAT1819Z1819Z180_rev_cplx_x(356)
   1.6364 cplx_x(356) -> enzyme_ACOADAGAT1819Z1819Z180_rev  (cytosol)

7984. enzymeForm_ACOADAGAT1819Z1819Z180_cplx_x(355)
   1.55754 cplx_x(355) -> enzyme_ACOADAGAT1819Z1819Z180  (cytosol)

7985. enzymeForm_ACOADAGAT1819Z1819Z180_rev_cplx_x(355)
   1.55754 cplx_x(355) -> enzyme_ACOADAGAT1819Z1819Z180_rev  (cytosol)

7986. enzymeForm_ACOADAGAT1819Z1819Z180_cplx_x(353)
   0.95776 cplx_x(353) -> enzyme_ACOADAGAT1819Z1819Z180  (cytosol)

7987. enzymeForm_ACOADAGAT1819Z1819Z180_rev_cplx_x(353)
   0.95776 cplx_x(353) -> enzyme_ACOADAGAT1819Z1819Z180_rev  (cytosol)

7988. enzymeForm_ACOADAGAT1819Z1819Z18111Z_cplx_x(352)
   1.45014 cplx_x(352) -> enzyme_ACOADAGAT1819Z1819Z18111Z  (cytosol)

7989. enzymeForm_ACOADAGAT1819Z1819Z18111Z_rev_cplx_x(352)
   1.45014 cplx_x(352) -> enzyme_ACOADAGAT1819Z1819Z18111Z_rev  (cytosol)

7990. enzymeForm_ACOADAGAT1819Z1819Z18111Z_cplx_x(357)
   1.65234 cplx_x(357) -> enzyme_ACOADAGAT1819Z1819Z18111Z  (cytosol)

7991. enzymeForm_ACOADAGAT1819Z1819Z18111Z_rev_cplx_x(357)
   1.65234 cplx_x(357) -> enzyme_ACOADAGAT1819Z1819Z18111Z_rev  (cytosol)

7992. enzymeForm_ACOADAGAT1819Z1819Z18111Z_cplx_x(354)
   1.66888 cplx_x(354) -> enzyme_ACOADAGAT1819Z1819Z18111Z  (cytosol)

7993. enzymeForm_ACOADAGAT1819Z1819Z18111Z_rev_cplx_x(354)
   1.66888 cplx_x(354) -> enzyme_ACOADAGAT1819Z1819Z18111Z_rev  (cytosol)

7994. enzymeForm_ACOADAGAT1819Z1819Z18111Z_cplx_x(356)
   1.6364 cplx_x(356) -> enzyme_ACOADAGAT1819Z1819Z18111Z  (cytosol)

7995. enzymeForm_ACOADAGAT1819Z1819Z18111Z_rev_cplx_x(356)
   1.6364 cplx_x(356) -> enzyme_ACOADAGAT1819Z1819Z18111Z_rev  (cytosol)

7996. enzymeForm_ACOADAGAT1819Z1819Z18111Z_cplx_x(355)
   1.55754 cplx_x(355) -> enzyme_ACOADAGAT1819Z1819Z18111Z  (cytosol)

7997. enzymeForm_ACOADAGAT1819Z1819Z18111Z_rev_cplx_x(355)
   1.55754 cplx_x(355) -> enzyme_ACOADAGAT1819Z1819Z18111Z_rev  (cytosol)

7998. enzymeForm_ACOADAGAT1819Z1819Z18111Z_cplx_x(353)
   0.95776 cplx_x(353) -> enzyme_ACOADAGAT1819Z1819Z18111Z  (cytosol)

7999. enzymeForm_ACOADAGAT1819Z1819Z18111Z_rev_cplx_x(353)
   0.95776 cplx_x(353) -> enzyme_ACOADAGAT1819Z1819Z18111Z_rev  (cytosol)

8000. enzymeForm_ACOADAGAT1819Z1819Z1819Z_cplx_x(352)
   1.45014 cplx_x(352) -> enzyme_ACOADAGAT1819Z1819Z1819Z  (cytosol)

8001. enzymeForm_ACOADAGAT1819Z1819Z1819Z_rev_cplx_x(352)
   1.45014 cplx_x(352) -> enzyme_ACOADAGAT1819Z1819Z1819Z_rev  (cytosol)

8002. enzymeForm_ACOADAGAT1819Z1819Z1819Z_cplx_x(357)
   1.65234 cplx_x(357) -> enzyme_ACOADAGAT1819Z1819Z1819Z  (cytosol)

8003. enzymeForm_ACOADAGAT1819Z1819Z1819Z_rev_cplx_x(357)
   1.65234 cplx_x(357) -> enzyme_ACOADAGAT1819Z1819Z1819Z_rev  (cytosol)

8004. enzymeForm_ACOADAGAT1819Z1819Z1819Z_cplx_x(354)
   1.66888 cplx_x(354) -> enzyme_ACOADAGAT1819Z1819Z1819Z  (cytosol)

8005. enzymeForm_ACOADAGAT1819Z1819Z1819Z_rev_cplx_x(354)
   1.66888 cplx_x(354) -> enzyme_ACOADAGAT1819Z1819Z1819Z_rev  (cytosol)

8006. enzymeForm_ACOADAGAT1819Z1819Z1819Z_cplx_x(356)
   1.6364 cplx_x(356) -> enzyme_ACOADAGAT1819Z1819Z1819Z  (cytosol)

8007. enzymeForm_ACOADAGAT1819Z1819Z1819Z_rev_cplx_x(356)
   1.6364 cplx_x(356) -> enzyme_ACOADAGAT1819Z1819Z1819Z_rev  (cytosol)

8008. enzymeForm_ACOADAGAT1819Z1819Z1819Z_cplx_x(355)
   1.55754 cplx_x(355) -> enzyme_ACOADAGAT1819Z1819Z1819Z  (cytosol)

8009. enzymeForm_ACOADAGAT1819Z1819Z1819Z_rev_cplx_x(355)
   1.55754 cplx_x(355) -> enzyme_ACOADAGAT1819Z1819Z1819Z_rev  (cytosol)

8010. enzymeForm_ACOADAGAT1819Z1819Z1819Z_cplx_x(353)
   0.95776 cplx_x(353) -> enzyme_ACOADAGAT1819Z1819Z1819Z  (cytosol)

8011. enzymeForm_ACOADAGAT1819Z1819Z1819Z_rev_cplx_x(353)
   0.95776 cplx_x(353) -> enzyme_ACOADAGAT1819Z1819Z1819Z_rev  (cytosol)

8012. enzymeForm_ACOADAGAT1819Z1819Z1835Z9Z12Z_cplx_x(352)
   1.45014 cplx_x(352) -> enzyme_ACOADAGAT1819Z1819Z1835Z9Z12Z  (cytosol)

8013. enzymeForm_ACOADAGAT1819Z1819Z1835Z9Z12Z_rev_cplx_x(352)
   1.45014 cplx_x(352) -> enzyme_ACOADAGAT1819Z1819Z1835Z9Z12Z_rev  (cytosol)

8014. enzymeForm_ACOADAGAT1819Z1819Z1835Z9Z12Z_cplx_x(357)
   1.65234 cplx_x(357) -> enzyme_ACOADAGAT1819Z1819Z1835Z9Z12Z  (cytosol)

8015. enzymeForm_ACOADAGAT1819Z1819Z1835Z9Z12Z_rev_cplx_x(357)
   1.65234 cplx_x(357) -> enzyme_ACOADAGAT1819Z1819Z1835Z9Z12Z_rev  (cytosol)

8016. enzymeForm_ACOADAGAT1819Z1819Z1835Z9Z12Z_cplx_x(354)
   1.66888 cplx_x(354) -> enzyme_ACOADAGAT1819Z1819Z1835Z9Z12Z  (cytosol)

8017. enzymeForm_ACOADAGAT1819Z1819Z1835Z9Z12Z_rev_cplx_x(354)
   1.66888 cplx_x(354) -> enzyme_ACOADAGAT1819Z1819Z1835Z9Z12Z_rev  (cytosol)

8018. enzymeForm_ACOADAGAT1819Z1819Z1835Z9Z12Z_cplx_x(356)
   1.6364 cplx_x(356) -> enzyme_ACOADAGAT1819Z1819Z1835Z9Z12Z  (cytosol)

8019. enzymeForm_ACOADAGAT1819Z1819Z1835Z9Z12Z_rev_cplx_x(356)
   1.6364 cplx_x(356) -> enzyme_ACOADAGAT1819Z1819Z1835Z9Z12Z_rev  (cytosol)

8020. enzymeForm_ACOADAGAT1819Z1819Z1835Z9Z12Z_cplx_x(355)
   1.55754 cplx_x(355) -> enzyme_ACOADAGAT1819Z1819Z1835Z9Z12Z  (cytosol)

8021. enzymeForm_ACOADAGAT1819Z1819Z1835Z9Z12Z_rev_cplx_x(355)
   1.55754 cplx_x(355) -> enzyme_ACOADAGAT1819Z1819Z1835Z9Z12Z_rev  (cytosol)

8022. enzymeForm_ACOADAGAT1819Z1819Z1835Z9Z12Z_cplx_x(353)
   0.95776 cplx_x(353) -> enzyme_ACOADAGAT1819Z1819Z1835Z9Z12Z  (cytosol)

8023. enzymeForm_ACOADAGAT1819Z1819Z1835Z9Z12Z_rev_cplx_x(353)
   0.95776 cplx_x(353) -> enzyme_ACOADAGAT1819Z1819Z1835Z9Z12Z_rev  (cytosol)

8024. enzymeForm_ACOADAGAT1819Z1819Z1845Z9Z12Z15Z_cplx_x(352)
   1.45014 cplx_x(352) -> enzyme_ACOADAGAT1819Z1819Z1845Z9Z12Z15Z  (cytosol)

8025. enzymeForm_ACOADAGAT1819Z1819Z1845Z9Z12Z15Z_rev_cplx_x(352)
   1.45014 cplx_x(352) -> enzyme_ACOADAGAT1819Z1819Z1845Z9Z12Z15Z_rev  (cytosol)

8026. enzymeForm_ACOADAGAT1819Z1819Z1845Z9Z12Z15Z_cplx_x(357)
   1.65234 cplx_x(357) -> enzyme_ACOADAGAT1819Z1819Z1845Z9Z12Z15Z  (cytosol)

8027. enzymeForm_ACOADAGAT1819Z1819Z1845Z9Z12Z15Z_rev_cplx_x(357)
   1.65234 cplx_x(357) -> enzyme_ACOADAGAT1819Z1819Z1845Z9Z12Z15Z_rev  (cytosol)

8028. enzymeForm_ACOADAGAT1819Z1819Z1845Z9Z12Z15Z_cplx_x(354)
   1.66888 cplx_x(354) -> enzyme_ACOADAGAT1819Z1819Z1845Z9Z12Z15Z  (cytosol)

8029. enzymeForm_ACOADAGAT1819Z1819Z1845Z9Z12Z15Z_rev_cplx_x(354)
   1.66888 cplx_x(354) -> enzyme_ACOADAGAT1819Z1819Z1845Z9Z12Z15Z_rev  (cytosol)

8030. enzymeForm_ACOADAGAT1819Z1819Z1845Z9Z12Z15Z_cplx_x(356)
   1.6364 cplx_x(356) -> enzyme_ACOADAGAT1819Z1819Z1845Z9Z12Z15Z  (cytosol)

8031. enzymeForm_ACOADAGAT1819Z1819Z1845Z9Z12Z15Z_rev_cplx_x(356)
   1.6364 cplx_x(356) -> enzyme_ACOADAGAT1819Z1819Z1845Z9Z12Z15Z_rev  (cytosol)

8032. enzymeForm_ACOADAGAT1819Z1819Z1845Z9Z12Z15Z_cplx_x(355)
   1.55754 cplx_x(355) -> enzyme_ACOADAGAT1819Z1819Z1845Z9Z12Z15Z  (cytosol)

8033. enzymeForm_ACOADAGAT1819Z1819Z1845Z9Z12Z15Z_rev_cplx_x(355)
   1.55754 cplx_x(355) -> enzyme_ACOADAGAT1819Z1819Z1845Z9Z12Z15Z_rev  (cytosol)

8034. enzymeForm_ACOADAGAT1819Z1819Z1845Z9Z12Z15Z_cplx_x(353)
   0.95776 cplx_x(353) -> enzyme_ACOADAGAT1819Z1819Z1845Z9Z12Z15Z  (cytosol)

8035. enzymeForm_ACOADAGAT1819Z1819Z1845Z9Z12Z15Z_rev_cplx_x(353)
   0.95776 cplx_x(353) -> enzyme_ACOADAGAT1819Z1819Z1845Z9Z12Z15Z_rev  (cytosol)

8036. enzymeForm_DGTSDS1839Z12Z15Z1845Z9Z12Z15Z2_cplx_x(361)
   1.32961 cplx_x(361) -> enzyme_DGTSDS1839Z12Z15Z1845Z9Z12Z15Z2  (cytosol)

8037. enzymeForm_DGTSDS1839Z12Z15Z1845Z9Z12Z15Z2_rev_cplx_x(361)
   1.32961 cplx_x(361) -> enzyme_DGTSDS1839Z12Z15Z1845Z9Z12Z15Z2_rev  (cytosol)

8038. enzymeForm_DGTSDS1839Z12Z15Z1845Z9Z12Z15Z2_cplx_x(362)
   1.42921 cplx_x(362) -> enzyme_DGTSDS1839Z12Z15Z1845Z9Z12Z15Z2  (cytosol)

8039. enzymeForm_DGTSDS1839Z12Z15Z1845Z9Z12Z15Z2_rev_cplx_x(362)
   1.42921 cplx_x(362) -> enzyme_DGTSDS1839Z12Z15Z1845Z9Z12Z15Z2_rev  (cytosol)

8040. enzymeForm_DGTSDS1839Z12Z15Z1845Z9Z12Z15Z2_cplx_x(360)
   1.00494 cplx_x(360) -> enzyme_DGTSDS1839Z12Z15Z1845Z9Z12Z15Z2  (cytosol)

8041. enzymeForm_DGTSDS1839Z12Z15Z1845Z9Z12Z15Z2_rev_cplx_x(360)
   1.00494 cplx_x(360) -> enzyme_DGTSDS1839Z12Z15Z1845Z9Z12Z15Z2_rev  (cytosol)

8042. enzymeForm_PED5DS1801835Z9Z12Z_cplx_x(361)
   1.32961 cplx_x(361) -> enzyme_PED5DS1801835Z9Z12Z  (cytosol)

8043. enzymeForm_PED5DS1801835Z9Z12Z_rev_cplx_x(361)
   1.32961 cplx_x(361) -> enzyme_PED5DS1801835Z9Z12Z_rev  (cytosol)

8044. enzymeForm_PED5DS1801835Z9Z12Z_cplx_x(362)
   1.42921 cplx_x(362) -> enzyme_PED5DS1801835Z9Z12Z  (cytosol)

8045. enzymeForm_PED5DS1801835Z9Z12Z_rev_cplx_x(362)
   1.42921 cplx_x(362) -> enzyme_PED5DS1801835Z9Z12Z_rev  (cytosol)

8046. enzymeForm_PED5DS18111Z1835Z9Z12Z_cplx_x(361)
   1.32961 cplx_x(361) -> enzyme_PED5DS18111Z1835Z9Z12Z  (cytosol)

8047. enzymeForm_PED5DS18111Z1835Z9Z12Z_rev_cplx_x(361)
   1.32961 cplx_x(361) -> enzyme_PED5DS18111Z1835Z9Z12Z_rev  (cytosol)

8048. enzymeForm_PED5DS18111Z1835Z9Z12Z_cplx_x(362)
   1.42921 cplx_x(362) -> enzyme_PED5DS18111Z1835Z9Z12Z  (cytosol)

8049. enzymeForm_PED5DS18111Z1835Z9Z12Z_rev_cplx_x(362)
   1.42921 cplx_x(362) -> enzyme_PED5DS18111Z1835Z9Z12Z_rev  (cytosol)

8050. enzymeForm_PED5DS1819Z1835Z9Z12Z_cplx_x(361)
   1.32961 cplx_x(361) -> enzyme_PED5DS1819Z1835Z9Z12Z  (cytosol)

8051. enzymeForm_PED5DS1819Z1835Z9Z12Z_rev_cplx_x(361)
   1.32961 cplx_x(361) -> enzyme_PED5DS1819Z1835Z9Z12Z_rev  (cytosol)

8052. enzymeForm_PED5DS1819Z1835Z9Z12Z_cplx_x(362)
   1.42921 cplx_x(362) -> enzyme_PED5DS1819Z1835Z9Z12Z  (cytosol)

8053. enzymeForm_PED5DS1819Z1835Z9Z12Z_rev_cplx_x(362)
   1.42921 cplx_x(362) -> enzyme_PED5DS1819Z1835Z9Z12Z_rev  (cytosol)

8054. enzymeForm_PEDS1801829Z12Z_cplx_x(361)
   1.32961 cplx_x(361) -> enzyme_PEDS1801829Z12Z  (cytosol)

8055. enzymeForm_PEDS1801829Z12Z_rev_cplx_x(361)
   1.32961 cplx_x(361) -> enzyme_PEDS1801829Z12Z_rev  (cytosol)

8056. enzymeForm_PEDS1801829Z12Z_cplx_x(362)
   1.42921 cplx_x(362) -> enzyme_PEDS1801829Z12Z  (cytosol)

8057. enzymeForm_PEDS1801829Z12Z_rev_cplx_x(362)
   1.42921 cplx_x(362) -> enzyme_PEDS1801829Z12Z_rev  (cytosol)

8058. enzymeForm_PEDS1801845Z9Z12Z15Z_cplx_x(361)
   1.32961 cplx_x(361) -> enzyme_PEDS1801845Z9Z12Z15Z  (cytosol)

8059. enzymeForm_PEDS1801845Z9Z12Z15Z_rev_cplx_x(361)
   1.32961 cplx_x(361) -> enzyme_PEDS1801845Z9Z12Z15Z_rev  (cytosol)

8060. enzymeForm_PEDS1801845Z9Z12Z15Z_cplx_x(362)
   1.42921 cplx_x(362) -> enzyme_PEDS1801845Z9Z12Z15Z  (cytosol)

8061. enzymeForm_PEDS1801845Z9Z12Z15Z_rev_cplx_x(362)
   1.42921 cplx_x(362) -> enzyme_PEDS1801845Z9Z12Z15Z_rev  (cytosol)

8062. enzymeForm_PEDS18111Z1829Z12Z_cplx_x(361)
   1.32961 cplx_x(361) -> enzyme_PEDS18111Z1829Z12Z  (cytosol)

8063. enzymeForm_PEDS18111Z1829Z12Z_rev_cplx_x(361)
   1.32961 cplx_x(361) -> enzyme_PEDS18111Z1829Z12Z_rev  (cytosol)

8064. enzymeForm_PEDS18111Z1829Z12Z_cplx_x(362)
   1.42921 cplx_x(362) -> enzyme_PEDS18111Z1829Z12Z  (cytosol)

8065. enzymeForm_PEDS18111Z1829Z12Z_rev_cplx_x(362)
   1.42921 cplx_x(362) -> enzyme_PEDS18111Z1829Z12Z_rev  (cytosol)

8066. enzymeForm_PEDS18111Z1845Z9Z12Z15Z_cplx_x(361)
   1.32961 cplx_x(361) -> enzyme_PEDS18111Z1845Z9Z12Z15Z  (cytosol)

8067. enzymeForm_PEDS18111Z1845Z9Z12Z15Z_rev_cplx_x(361)
   1.32961 cplx_x(361) -> enzyme_PEDS18111Z1845Z9Z12Z15Z_rev  (cytosol)

8068. enzymeForm_PEDS18111Z1845Z9Z12Z15Z_cplx_x(362)
   1.42921 cplx_x(362) -> enzyme_PEDS18111Z1845Z9Z12Z15Z  (cytosol)

8069. enzymeForm_PEDS18111Z1845Z9Z12Z15Z_rev_cplx_x(362)
   1.42921 cplx_x(362) -> enzyme_PEDS18111Z1845Z9Z12Z15Z_rev  (cytosol)

8070. enzymeForm_PEDS1819Z1829Z12Z_cplx_x(361)
   1.32961 cplx_x(361) -> enzyme_PEDS1819Z1829Z12Z  (cytosol)

8071. enzymeForm_PEDS1819Z1829Z12Z_rev_cplx_x(361)
   1.32961 cplx_x(361) -> enzyme_PEDS1819Z1829Z12Z_rev  (cytosol)

8072. enzymeForm_PEDS1819Z1829Z12Z_cplx_x(362)
   1.42921 cplx_x(362) -> enzyme_PEDS1819Z1829Z12Z  (cytosol)

8073. enzymeForm_PEDS1819Z1829Z12Z_rev_cplx_x(362)
   1.42921 cplx_x(362) -> enzyme_PEDS1819Z1829Z12Z_rev  (cytosol)

8074. enzymeForm_PEDS1819Z1845Z9Z12Z15Z_cplx_x(361)
   1.32961 cplx_x(361) -> enzyme_PEDS1819Z1845Z9Z12Z15Z  (cytosol)

8075. enzymeForm_PEDS1819Z1845Z9Z12Z15Z_rev_cplx_x(361)
   1.32961 cplx_x(361) -> enzyme_PEDS1819Z1845Z9Z12Z15Z_rev  (cytosol)

8076. enzymeForm_PEDS1819Z1845Z9Z12Z15Z_cplx_x(362)
   1.42921 cplx_x(362) -> enzyme_PEDS1819Z1845Z9Z12Z15Z  (cytosol)

8077. enzymeForm_PEDS1819Z1845Z9Z12Z15Z_rev_cplx_x(362)
   1.42921 cplx_x(362) -> enzyme_PEDS1819Z1845Z9Z12Z15Z_rev  (cytosol)

8078. enzymeForm_PEDS1829Z12Z1835Z9Z12Z_cplx_x(361)
   1.32961 cplx_x(361) -> enzyme_PEDS1829Z12Z1835Z9Z12Z  (cytosol)

8079. enzymeForm_PEDS1829Z12Z1835Z9Z12Z_rev_cplx_x(361)
   1.32961 cplx_x(361) -> enzyme_PEDS1829Z12Z1835Z9Z12Z_rev  (cytosol)

8080. enzymeForm_PEDS1829Z12Z1835Z9Z12Z_cplx_x(362)
   1.42921 cplx_x(362) -> enzyme_PEDS1829Z12Z1835Z9Z12Z  (cytosol)

8081. enzymeForm_PEDS1829Z12Z1835Z9Z12Z_rev_cplx_x(362)
   1.42921 cplx_x(362) -> enzyme_PEDS1829Z12Z1835Z9Z12Z_rev  (cytosol)

8082. enzymeForm_PLDAGAT1801819Z1819Z3_cplx_x(395)
   0.746072 cplx_x(395) -> enzyme_PLDAGAT1801819Z1819Z3  (cytosol)

8083. enzymeForm_PLDAGAT1801819Z1819Z3_rev_cplx_x(395)
   0.746072 cplx_x(395) -> enzyme_PLDAGAT1801819Z1819Z3_rev  (cytosol)

8084. enzymeForm_PLDAGAT1801819Z1819Z4_cplx_x(395)
   0.746072 cplx_x(395) -> enzyme_PLDAGAT1801819Z1819Z4  (cytosol)

8085. enzymeForm_PLDAGAT1801819Z1819Z4_rev_cplx_x(395)
   0.746072 cplx_x(395) -> enzyme_PLDAGAT1801819Z1819Z4_rev  (cytosol)

8086. enzymeForm_PLDAGAT18111Z18111Z1601_cplx_x(395)
   0.746072 cplx_x(395) -> enzyme_PLDAGAT18111Z18111Z1601  (cytosol)

8087. enzymeForm_PLDAGAT18111Z18111Z1601_rev_cplx_x(395)
   0.746072 cplx_x(395) -> enzyme_PLDAGAT18111Z18111Z1601_rev  (cytosol)

8088. enzymeForm_PLDAGAT18111Z18111Z1602_cplx_x(395)
   0.746072 cplx_x(395) -> enzyme_PLDAGAT18111Z18111Z1602  (cytosol)

8089. enzymeForm_PLDAGAT18111Z18111Z1602_rev_cplx_x(395)
   0.746072 cplx_x(395) -> enzyme_PLDAGAT18111Z18111Z1602_rev  (cytosol)

8090. enzymeForm_PLDAGAT18111Z18111Z18111Z1_cplx_x(395)
   0.746072 cplx_x(395) -> enzyme_PLDAGAT18111Z18111Z18111Z1  (cytosol)

8091. enzymeForm_PLDAGAT18111Z18111Z18111Z1_rev_cplx_x(395)
   0.746072 cplx_x(395) -> enzyme_PLDAGAT18111Z18111Z18111Z1_rev  (cytosol)

8092. enzymeForm_PLDAGAT18111Z18111Z18111Z2_cplx_x(395)
   0.746072 cplx_x(395) -> enzyme_PLDAGAT18111Z18111Z18111Z2  (cytosol)

8093. enzymeForm_PLDAGAT18111Z18111Z18111Z2_rev_cplx_x(395)
   0.746072 cplx_x(395) -> enzyme_PLDAGAT18111Z18111Z18111Z2_rev  (cytosol)

8094. enzymeForm_PLDAGAT18111Z18111Z18111Z3_cplx_x(395)
   0.746072 cplx_x(395) -> enzyme_PLDAGAT18111Z18111Z18111Z3  (cytosol)

8095. enzymeForm_PLDAGAT18111Z18111Z18111Z3_rev_cplx_x(395)
   0.746072 cplx_x(395) -> enzyme_PLDAGAT18111Z18111Z18111Z3_rev  (cytosol)

8096. enzymeForm_PLDAGAT18111Z18111Z1819Z1_cplx_x(395)
   0.746072 cplx_x(395) -> enzyme_PLDAGAT18111Z18111Z1819Z1  (cytosol)

8097. enzymeForm_PLDAGAT18111Z18111Z1819Z1_rev_cplx_x(395)
   0.746072 cplx_x(395) -> enzyme_PLDAGAT18111Z18111Z1819Z1_rev  (cytosol)

8098. enzymeForm_PLDAGAT18111Z18111Z1819Z2_cplx_x(395)
   0.746072 cplx_x(395) -> enzyme_PLDAGAT18111Z18111Z1819Z2  (cytosol)

8099. enzymeForm_PLDAGAT18111Z18111Z1819Z2_rev_cplx_x(395)
   0.746072 cplx_x(395) -> enzyme_PLDAGAT18111Z18111Z1819Z2_rev  (cytosol)

8100. enzymeForm_PLDAGAT18111Z18111Z1819Z3_cplx_x(395)
   0.746072 cplx_x(395) -> enzyme_PLDAGAT18111Z18111Z1819Z3  (cytosol)

8101. enzymeForm_PLDAGAT18111Z18111Z1819Z3_rev_cplx_x(395)
   0.746072 cplx_x(395) -> enzyme_PLDAGAT18111Z18111Z1819Z3_rev  (cytosol)

8102. enzymeForm_PLDAGAT18111Z18111Z1819Z4_cplx_x(395)
   0.746072 cplx_x(395) -> enzyme_PLDAGAT18111Z18111Z1819Z4  (cytosol)

8103. enzymeForm_PLDAGAT18111Z18111Z1819Z4_rev_cplx_x(395)
   0.746072 cplx_x(395) -> enzyme_PLDAGAT18111Z18111Z1819Z4_rev  (cytosol)

8104. enzymeForm_PLDAGAT18111Z1819Z1601_cplx_x(395)
   0.746072 cplx_x(395) -> enzyme_PLDAGAT18111Z1819Z1601  (cytosol)

8105. enzymeForm_PLDAGAT18111Z1819Z1601_rev_cplx_x(395)
   0.746072 cplx_x(395) -> enzyme_PLDAGAT18111Z1819Z1601_rev  (cytosol)

8106. enzymeForm_PLDAGAT18111Z1819Z1602_cplx_x(395)
   0.746072 cplx_x(395) -> enzyme_PLDAGAT18111Z1819Z1602  (cytosol)

8107. enzymeForm_PLDAGAT18111Z1819Z1602_rev_cplx_x(395)
   0.746072 cplx_x(395) -> enzyme_PLDAGAT18111Z1819Z1602_rev  (cytosol)

8108. enzymeForm_PLDAGAT18111Z1819Z18111Z1_cplx_x(395)
   0.746072 cplx_x(395) -> enzyme_PLDAGAT18111Z1819Z18111Z1  (cytosol)

8109. enzymeForm_PLDAGAT18111Z1819Z18111Z1_rev_cplx_x(395)
   0.746072 cplx_x(395) -> enzyme_PLDAGAT18111Z1819Z18111Z1_rev  (cytosol)

8110. enzymeForm_PLDAGAT18111Z1819Z18111Z2_cplx_x(395)
   0.746072 cplx_x(395) -> enzyme_PLDAGAT18111Z1819Z18111Z2  (cytosol)

8111. enzymeForm_PLDAGAT18111Z1819Z18111Z2_rev_cplx_x(395)
   0.746072 cplx_x(395) -> enzyme_PLDAGAT18111Z1819Z18111Z2_rev  (cytosol)

8112. enzymeForm_PLDAGAT18111Z1819Z18111Z3_cplx_x(395)
   0.746072 cplx_x(395) -> enzyme_PLDAGAT18111Z1819Z18111Z3  (cytosol)

8113. enzymeForm_PLDAGAT18111Z1819Z18111Z3_rev_cplx_x(395)
   0.746072 cplx_x(395) -> enzyme_PLDAGAT18111Z1819Z18111Z3_rev  (cytosol)

8114. enzymeForm_PLDAGAT18111Z1819Z1819Z1_cplx_x(395)
   0.746072 cplx_x(395) -> enzyme_PLDAGAT18111Z1819Z1819Z1  (cytosol)

8115. enzymeForm_PLDAGAT18111Z1819Z1819Z1_rev_cplx_x(395)
   0.746072 cplx_x(395) -> enzyme_PLDAGAT18111Z1819Z1819Z1_rev  (cytosol)

8116. enzymeForm_PLDAGAT18111Z1819Z1819Z2_cplx_x(395)
   0.746072 cplx_x(395) -> enzyme_PLDAGAT18111Z1819Z1819Z2  (cytosol)

8117. enzymeForm_PLDAGAT18111Z1819Z1819Z2_rev_cplx_x(395)
   0.746072 cplx_x(395) -> enzyme_PLDAGAT18111Z1819Z1819Z2_rev  (cytosol)

8118. enzymeForm_PLDAGAT18111Z1819Z1819Z3_cplx_x(395)
   0.746072 cplx_x(395) -> enzyme_PLDAGAT18111Z1819Z1819Z3  (cytosol)

8119. enzymeForm_PLDAGAT18111Z1819Z1819Z3_rev_cplx_x(395)
   0.746072 cplx_x(395) -> enzyme_PLDAGAT18111Z1819Z1819Z3_rev  (cytosol)

8120. enzymeForm_PLDAGAT18111Z1819Z1819Z4_cplx_x(395)
   0.746072 cplx_x(395) -> enzyme_PLDAGAT18111Z1819Z1819Z4  (cytosol)

8121. enzymeForm_PLDAGAT18111Z1819Z1819Z4_rev_cplx_x(395)
   0.746072 cplx_x(395) -> enzyme_PLDAGAT18111Z1819Z1819Z4_rev  (cytosol)

8122. enzymeForm_PLDAGAT1819Z18111Z1601_cplx_x(395)
   0.746072 cplx_x(395) -> enzyme_PLDAGAT1819Z18111Z1601  (cytosol)

8123. enzymeForm_PLDAGAT1819Z18111Z1601_rev_cplx_x(395)
   0.746072 cplx_x(395) -> enzyme_PLDAGAT1819Z18111Z1601_rev  (cytosol)

8124. enzymeForm_PLDAGAT1819Z18111Z1602_cplx_x(395)
   0.746072 cplx_x(395) -> enzyme_PLDAGAT1819Z18111Z1602  (cytosol)

8125. enzymeForm_PLDAGAT1819Z18111Z1602_rev_cplx_x(395)
   0.746072 cplx_x(395) -> enzyme_PLDAGAT1819Z18111Z1602_rev  (cytosol)

8126. enzymeForm_PLDAGAT1819Z18111Z18111Z1_cplx_x(395)
   0.746072 cplx_x(395) -> enzyme_PLDAGAT1819Z18111Z18111Z1  (cytosol)

8127. enzymeForm_PLDAGAT1819Z18111Z18111Z1_rev_cplx_x(395)
   0.746072 cplx_x(395) -> enzyme_PLDAGAT1819Z18111Z18111Z1_rev  (cytosol)

8128. enzymeForm_PLDAGAT1819Z18111Z18111Z2_cplx_x(395)
   0.746072 cplx_x(395) -> enzyme_PLDAGAT1819Z18111Z18111Z2  (cytosol)

8129. enzymeForm_PLDAGAT1819Z18111Z18111Z2_rev_cplx_x(395)
   0.746072 cplx_x(395) -> enzyme_PLDAGAT1819Z18111Z18111Z2_rev  (cytosol)

8130. enzymeForm_PLDAGAT1819Z18111Z18111Z3_cplx_x(395)
   0.746072 cplx_x(395) -> enzyme_PLDAGAT1819Z18111Z18111Z3  (cytosol)

8131. enzymeForm_PLDAGAT1819Z18111Z18111Z3_rev_cplx_x(395)
   0.746072 cplx_x(395) -> enzyme_PLDAGAT1819Z18111Z18111Z3_rev  (cytosol)

8132. enzymeForm_PLDAGAT1819Z18111Z1819Z1_cplx_x(395)
   0.746072 cplx_x(395) -> enzyme_PLDAGAT1819Z18111Z1819Z1  (cytosol)

8133. enzymeForm_PLDAGAT1819Z18111Z1819Z1_rev_cplx_x(395)
   0.746072 cplx_x(395) -> enzyme_PLDAGAT1819Z18111Z1819Z1_rev  (cytosol)

8134. enzymeForm_PLDAGAT1819Z18111Z1819Z2_cplx_x(395)
   0.746072 cplx_x(395) -> enzyme_PLDAGAT1819Z18111Z1819Z2  (cytosol)

8135. enzymeForm_PLDAGAT1819Z18111Z1819Z2_rev_cplx_x(395)
   0.746072 cplx_x(395) -> enzyme_PLDAGAT1819Z18111Z1819Z2_rev  (cytosol)

8136. enzymeForm_PLDAGAT1819Z18111Z1819Z3_cplx_x(395)
   0.746072 cplx_x(395) -> enzyme_PLDAGAT1819Z18111Z1819Z3  (cytosol)

8137. enzymeForm_PLDAGAT1819Z18111Z1819Z3_rev_cplx_x(395)
   0.746072 cplx_x(395) -> enzyme_PLDAGAT1819Z18111Z1819Z3_rev  (cytosol)

8138. enzymeForm_PLDAGAT1819Z18111Z1819Z4_cplx_x(395)
   0.746072 cplx_x(395) -> enzyme_PLDAGAT1819Z18111Z1819Z4  (cytosol)

8139. enzymeForm_PLDAGAT1819Z18111Z1819Z4_rev_cplx_x(395)
   0.746072 cplx_x(395) -> enzyme_PLDAGAT1819Z18111Z1819Z4_rev  (cytosol)

8140. enzymeForm_PLDAGAT1819Z1819Z1601_cplx_x(395)
   0.746072 cplx_x(395) -> enzyme_PLDAGAT1819Z1819Z1601  (cytosol)

8141. enzymeForm_PLDAGAT1819Z1819Z1601_rev_cplx_x(395)
   0.746072 cplx_x(395) -> enzyme_PLDAGAT1819Z1819Z1601_rev  (cytosol)

8142. enzymeForm_PLDAGAT1819Z1819Z1602_cplx_x(395)
   0.746072 cplx_x(395) -> enzyme_PLDAGAT1819Z1819Z1602  (cytosol)

8143. enzymeForm_PLDAGAT1819Z1819Z1602_rev_cplx_x(395)
   0.746072 cplx_x(395) -> enzyme_PLDAGAT1819Z1819Z1602_rev  (cytosol)

8144. enzymeForm_PLDAGAT1819Z1819Z18111Z1_cplx_x(395)
   0.746072 cplx_x(395) -> enzyme_PLDAGAT1819Z1819Z18111Z1  (cytosol)

8145. enzymeForm_PLDAGAT1819Z1819Z18111Z1_rev_cplx_x(395)
   0.746072 cplx_x(395) -> enzyme_PLDAGAT1819Z1819Z18111Z1_rev  (cytosol)

8146. enzymeForm_PLDAGAT1819Z1819Z18111Z2_cplx_x(395)
   0.746072 cplx_x(395) -> enzyme_PLDAGAT1819Z1819Z18111Z2  (cytosol)

8147. enzymeForm_PLDAGAT1819Z1819Z18111Z2_rev_cplx_x(395)
   0.746072 cplx_x(395) -> enzyme_PLDAGAT1819Z1819Z18111Z2_rev  (cytosol)

8148. enzymeForm_PLDAGAT1819Z1819Z18111Z3_cplx_x(395)
   0.746072 cplx_x(395) -> enzyme_PLDAGAT1819Z1819Z18111Z3  (cytosol)

8149. enzymeForm_PLDAGAT1819Z1819Z18111Z3_rev_cplx_x(395)
   0.746072 cplx_x(395) -> enzyme_PLDAGAT1819Z1819Z18111Z3_rev  (cytosol)

8150. enzymeForm_PLDAGAT1819Z1819Z1819Z1_cplx_x(395)
   0.746072 cplx_x(395) -> enzyme_PLDAGAT1819Z1819Z1819Z1  (cytosol)

8151. enzymeForm_PLDAGAT1819Z1819Z1819Z1_rev_cplx_x(395)
   0.746072 cplx_x(395) -> enzyme_PLDAGAT1819Z1819Z1819Z1_rev  (cytosol)

8152. enzymeForm_PLDAGAT1819Z1819Z1819Z2_cplx_x(395)
   0.746072 cplx_x(395) -> enzyme_PLDAGAT1819Z1819Z1819Z2  (cytosol)

8153. enzymeForm_PLDAGAT1819Z1819Z1819Z2_rev_cplx_x(395)
   0.746072 cplx_x(395) -> enzyme_PLDAGAT1819Z1819Z1819Z2_rev  (cytosol)

8154. enzymeForm_PLDAGAT1819Z1819Z1819Z3_cplx_x(395)
   0.746072 cplx_x(395) -> enzyme_PLDAGAT1819Z1819Z1819Z3  (cytosol)

8155. enzymeForm_PLDAGAT1819Z1819Z1819Z3_rev_cplx_x(395)
   0.746072 cplx_x(395) -> enzyme_PLDAGAT1819Z1819Z1819Z3_rev  (cytosol)

8156. enzymeForm_PLDAGAT1819Z1819Z1819Z4_cplx_x(395)
   0.746072 cplx_x(395) -> enzyme_PLDAGAT1819Z1819Z1819Z4  (cytosol)

8157. enzymeForm_PLDAGAT1819Z1819Z1819Z4_rev_cplx_x(395)
   0.746072 cplx_x(395) -> enzyme_PLDAGAT1819Z1819Z1819Z4_rev  (cytosol)

8158. enzymeForm_TAGAH18111Z18111Z160_cplx_x(366)
   2.20411 cplx_x(366) -> enzyme_TAGAH18111Z18111Z160  (cytosol)

8159. enzymeForm_TAGAH18111Z18111Z160_rev_cplx_x(366)
   2.20411 cplx_x(366) -> enzyme_TAGAH18111Z18111Z160_rev  (cytosol)

8160. enzymeForm_TAGAH18111Z18111Z160_cplx_x(367)
   0.627151 cplx_x(367) -> enzyme_TAGAH18111Z18111Z160  (cytosol)

8161. enzymeForm_TAGAH18111Z18111Z160_rev_cplx_x(367)
   0.627151 cplx_x(367) -> enzyme_TAGAH18111Z18111Z160_rev  (cytosol)

8162. enzymeForm_TAGAH18111Z18111Z160_cplx_x(376)
   1.32783 cplx_x(376) -> enzyme_TAGAH18111Z18111Z160  (cytosol)

8163. enzymeForm_TAGAH18111Z18111Z160_rev_cplx_x(376)
   1.32783 cplx_x(376) -> enzyme_TAGAH18111Z18111Z160_rev  (cytosol)

8164. enzymeForm_TAGAH18111Z18111Z160_cplx_x(377)
   1.38088 cplx_x(377) -> enzyme_TAGAH18111Z18111Z160  (cytosol)

8165. enzymeForm_TAGAH18111Z18111Z160_rev_cplx_x(377)
   1.38088 cplx_x(377) -> enzyme_TAGAH18111Z18111Z160_rev  (cytosol)

8166. enzymeForm_TAGAH18111Z18111Z160_cplx_x(373)
   1.12594 cplx_x(373) -> enzyme_TAGAH18111Z18111Z160  (cytosol)

8167. enzymeForm_TAGAH18111Z18111Z160_rev_cplx_x(373)
   1.12594 cplx_x(373) -> enzyme_TAGAH18111Z18111Z160_rev  (cytosol)

8168. enzymeForm_TAGAH18111Z18111Z160_cplx_x(368)
   0.71642 cplx_x(368) -> enzyme_TAGAH18111Z18111Z160  (cytosol)

8169. enzymeForm_TAGAH18111Z18111Z160_rev_cplx_x(368)
   0.71642 cplx_x(368) -> enzyme_TAGAH18111Z18111Z160_rev  (cytosol)

8170. enzymeForm_TAGAH18111Z18111Z160_cplx_x(369)
   1.09249 cplx_x(369) -> enzyme_TAGAH18111Z18111Z160  (cytosol)

8171. enzymeForm_TAGAH18111Z18111Z160_rev_cplx_x(369)
   1.09249 cplx_x(369) -> enzyme_TAGAH18111Z18111Z160_rev  (cytosol)

8172. enzymeForm_TAGAH18111Z18111Z160_cplx_x(370)
   0.432573 cplx_x(370) -> enzyme_TAGAH18111Z18111Z160  (cytosol)

8173. enzymeForm_TAGAH18111Z18111Z160_rev_cplx_x(370)
   0.432573 cplx_x(370) -> enzyme_TAGAH18111Z18111Z160_rev  (cytosol)

8174. enzymeForm_TAGAH18111Z18111Z160_cplx_x(372)
   0.80914 cplx_x(372) -> enzyme_TAGAH18111Z18111Z160  (cytosol)

8175. enzymeForm_TAGAH18111Z18111Z160_rev_cplx_x(372)
   0.80914 cplx_x(372) -> enzyme_TAGAH18111Z18111Z160_rev  (cytosol)

8176. enzymeForm_TAGAH18111Z18111Z160_cplx_x(375)
   0.601969 cplx_x(375) -> enzyme_TAGAH18111Z18111Z160  (cytosol)

8177. enzymeForm_TAGAH18111Z18111Z160_rev_cplx_x(375)
   0.601969 cplx_x(375) -> enzyme_TAGAH18111Z18111Z160_rev  (cytosol)

8178. enzymeForm_TAGAH18111Z18111Z160_cplx_x(374)
   1.11825 cplx_x(374) -> enzyme_TAGAH18111Z18111Z160  (cytosol)

8179. enzymeForm_TAGAH18111Z18111Z160_rev_cplx_x(374)
   1.11825 cplx_x(374) -> enzyme_TAGAH18111Z18111Z160_rev  (cytosol)

8180. enzymeForm_TAGAH18111Z18111Z160_cplx_x(378)
   1.13254 cplx_x(378) -> enzyme_TAGAH18111Z18111Z160  (cytosol)

8181. enzymeForm_TAGAH18111Z18111Z160_rev_cplx_x(378)
   1.13254 cplx_x(378) -> enzyme_TAGAH18111Z18111Z160_rev  (cytosol)

8182. enzymeForm_TAGAH18111Z18111Z160_cplx_x(379)
   0.788865 cplx_x(379) -> enzyme_TAGAH18111Z18111Z160  (cytosol)

8183. enzymeForm_TAGAH18111Z18111Z160_rev_cplx_x(379)
   0.788865 cplx_x(379) -> enzyme_TAGAH18111Z18111Z160_rev  (cytosol)

8184. enzymeForm_TAGAH18111Z18111Z160_cplx_x(371)
   0.689876 cplx_x(371) -> enzyme_TAGAH18111Z18111Z160  (cytosol)

8185. enzymeForm_TAGAH18111Z18111Z160_rev_cplx_x(371)
   0.689876 cplx_x(371) -> enzyme_TAGAH18111Z18111Z160_rev  (cytosol)

8186. enzymeForm_TAGAH18111Z18111Z180_cplx_x(366)
   2.20411 cplx_x(366) -> enzyme_TAGAH18111Z18111Z180  (cytosol)

8187. enzymeForm_TAGAH18111Z18111Z180_rev_cplx_x(366)
   2.20411 cplx_x(366) -> enzyme_TAGAH18111Z18111Z180_rev  (cytosol)

8188. enzymeForm_TAGAH18111Z18111Z180_cplx_x(367)
   0.627151 cplx_x(367) -> enzyme_TAGAH18111Z18111Z180  (cytosol)

8189. enzymeForm_TAGAH18111Z18111Z180_rev_cplx_x(367)
   0.627151 cplx_x(367) -> enzyme_TAGAH18111Z18111Z180_rev  (cytosol)

8190. enzymeForm_TAGAH18111Z18111Z180_cplx_x(376)
   1.32783 cplx_x(376) -> enzyme_TAGAH18111Z18111Z180  (cytosol)

8191. enzymeForm_TAGAH18111Z18111Z180_rev_cplx_x(376)
   1.32783 cplx_x(376) -> enzyme_TAGAH18111Z18111Z180_rev  (cytosol)

8192. enzymeForm_TAGAH18111Z18111Z180_cplx_x(377)
   1.38088 cplx_x(377) -> enzyme_TAGAH18111Z18111Z180  (cytosol)

8193. enzymeForm_TAGAH18111Z18111Z180_rev_cplx_x(377)
   1.38088 cplx_x(377) -> enzyme_TAGAH18111Z18111Z180_rev  (cytosol)

8194. enzymeForm_TAGAH18111Z18111Z180_cplx_x(373)
   1.12594 cplx_x(373) -> enzyme_TAGAH18111Z18111Z180  (cytosol)

8195. enzymeForm_TAGAH18111Z18111Z180_rev_cplx_x(373)
   1.12594 cplx_x(373) -> enzyme_TAGAH18111Z18111Z180_rev  (cytosol)

8196. enzymeForm_TAGAH18111Z18111Z180_cplx_x(368)
   0.71642 cplx_x(368) -> enzyme_TAGAH18111Z18111Z180  (cytosol)

8197. enzymeForm_TAGAH18111Z18111Z180_rev_cplx_x(368)
   0.71642 cplx_x(368) -> enzyme_TAGAH18111Z18111Z180_rev  (cytosol)

8198. enzymeForm_TAGAH18111Z18111Z180_cplx_x(369)
   1.09249 cplx_x(369) -> enzyme_TAGAH18111Z18111Z180  (cytosol)

8199. enzymeForm_TAGAH18111Z18111Z180_rev_cplx_x(369)
   1.09249 cplx_x(369) -> enzyme_TAGAH18111Z18111Z180_rev  (cytosol)

8200. enzymeForm_TAGAH18111Z18111Z180_cplx_x(370)
   0.432573 cplx_x(370) -> enzyme_TAGAH18111Z18111Z180  (cytosol)

8201. enzymeForm_TAGAH18111Z18111Z180_rev_cplx_x(370)
   0.432573 cplx_x(370) -> enzyme_TAGAH18111Z18111Z180_rev  (cytosol)

8202. enzymeForm_TAGAH18111Z18111Z180_cplx_x(372)
   0.80914 cplx_x(372) -> enzyme_TAGAH18111Z18111Z180  (cytosol)

8203. enzymeForm_TAGAH18111Z18111Z180_rev_cplx_x(372)
   0.80914 cplx_x(372) -> enzyme_TAGAH18111Z18111Z180_rev  (cytosol)

8204. enzymeForm_TAGAH18111Z18111Z180_cplx_x(375)
   0.601969 cplx_x(375) -> enzyme_TAGAH18111Z18111Z180  (cytosol)

8205. enzymeForm_TAGAH18111Z18111Z180_rev_cplx_x(375)
   0.601969 cplx_x(375) -> enzyme_TAGAH18111Z18111Z180_rev  (cytosol)

8206. enzymeForm_TAGAH18111Z18111Z180_cplx_x(374)
   1.11825 cplx_x(374) -> enzyme_TAGAH18111Z18111Z180  (cytosol)

8207. enzymeForm_TAGAH18111Z18111Z180_rev_cplx_x(374)
   1.11825 cplx_x(374) -> enzyme_TAGAH18111Z18111Z180_rev  (cytosol)

8208. enzymeForm_TAGAH18111Z18111Z180_cplx_x(378)
   1.13254 cplx_x(378) -> enzyme_TAGAH18111Z18111Z180  (cytosol)

8209. enzymeForm_TAGAH18111Z18111Z180_rev_cplx_x(378)
   1.13254 cplx_x(378) -> enzyme_TAGAH18111Z18111Z180_rev  (cytosol)

8210. enzymeForm_TAGAH18111Z18111Z180_cplx_x(379)
   0.788865 cplx_x(379) -> enzyme_TAGAH18111Z18111Z180  (cytosol)

8211. enzymeForm_TAGAH18111Z18111Z180_rev_cplx_x(379)
   0.788865 cplx_x(379) -> enzyme_TAGAH18111Z18111Z180_rev  (cytosol)

8212. enzymeForm_TAGAH18111Z18111Z180_cplx_x(371)
   0.689876 cplx_x(371) -> enzyme_TAGAH18111Z18111Z180  (cytosol)

8213. enzymeForm_TAGAH18111Z18111Z180_rev_cplx_x(371)
   0.689876 cplx_x(371) -> enzyme_TAGAH18111Z18111Z180_rev  (cytosol)

8214. enzymeForm_TAGAH18111Z18111Z18111Z_cplx_x(366)
   2.20411 cplx_x(366) -> enzyme_TAGAH18111Z18111Z18111Z  (cytosol)

8215. enzymeForm_TAGAH18111Z18111Z18111Z_rev_cplx_x(366)
   2.20411 cplx_x(366) -> enzyme_TAGAH18111Z18111Z18111Z_rev  (cytosol)

8216. enzymeForm_TAGAH18111Z18111Z18111Z_cplx_x(367)
   0.627151 cplx_x(367) -> enzyme_TAGAH18111Z18111Z18111Z  (cytosol)

8217. enzymeForm_TAGAH18111Z18111Z18111Z_rev_cplx_x(367)
   0.627151 cplx_x(367) -> enzyme_TAGAH18111Z18111Z18111Z_rev  (cytosol)

8218. enzymeForm_TAGAH18111Z18111Z18111Z_cplx_x(376)
   1.32783 cplx_x(376) -> enzyme_TAGAH18111Z18111Z18111Z  (cytosol)

8219. enzymeForm_TAGAH18111Z18111Z18111Z_rev_cplx_x(376)
   1.32783 cplx_x(376) -> enzyme_TAGAH18111Z18111Z18111Z_rev  (cytosol)

8220. enzymeForm_TAGAH18111Z18111Z18111Z_cplx_x(377)
   1.38088 cplx_x(377) -> enzyme_TAGAH18111Z18111Z18111Z  (cytosol)

8221. enzymeForm_TAGAH18111Z18111Z18111Z_rev_cplx_x(377)
   1.38088 cplx_x(377) -> enzyme_TAGAH18111Z18111Z18111Z_rev  (cytosol)

8222. enzymeForm_TAGAH18111Z18111Z18111Z_cplx_x(373)
   1.12594 cplx_x(373) -> enzyme_TAGAH18111Z18111Z18111Z  (cytosol)

8223. enzymeForm_TAGAH18111Z18111Z18111Z_rev_cplx_x(373)
   1.12594 cplx_x(373) -> enzyme_TAGAH18111Z18111Z18111Z_rev  (cytosol)

8224. enzymeForm_TAGAH18111Z18111Z18111Z_cplx_x(368)
   0.71642 cplx_x(368) -> enzyme_TAGAH18111Z18111Z18111Z  (cytosol)

8225. enzymeForm_TAGAH18111Z18111Z18111Z_rev_cplx_x(368)
   0.71642 cplx_x(368) -> enzyme_TAGAH18111Z18111Z18111Z_rev  (cytosol)

8226. enzymeForm_TAGAH18111Z18111Z18111Z_cplx_x(369)
   1.09249 cplx_x(369) -> enzyme_TAGAH18111Z18111Z18111Z  (cytosol)

8227. enzymeForm_TAGAH18111Z18111Z18111Z_rev_cplx_x(369)
   1.09249 cplx_x(369) -> enzyme_TAGAH18111Z18111Z18111Z_rev  (cytosol)

8228. enzymeForm_TAGAH18111Z18111Z18111Z_cplx_x(370)
   0.432573 cplx_x(370) -> enzyme_TAGAH18111Z18111Z18111Z  (cytosol)

8229. enzymeForm_TAGAH18111Z18111Z18111Z_rev_cplx_x(370)
   0.432573 cplx_x(370) -> enzyme_TAGAH18111Z18111Z18111Z_rev  (cytosol)

8230. enzymeForm_TAGAH18111Z18111Z18111Z_cplx_x(372)
   0.80914 cplx_x(372) -> enzyme_TAGAH18111Z18111Z18111Z  (cytosol)

8231. enzymeForm_TAGAH18111Z18111Z18111Z_rev_cplx_x(372)
   0.80914 cplx_x(372) -> enzyme_TAGAH18111Z18111Z18111Z_rev  (cytosol)

8232. enzymeForm_TAGAH18111Z18111Z18111Z_cplx_x(375)
   0.601969 cplx_x(375) -> enzyme_TAGAH18111Z18111Z18111Z  (cytosol)

8233. enzymeForm_TAGAH18111Z18111Z18111Z_rev_cplx_x(375)
   0.601969 cplx_x(375) -> enzyme_TAGAH18111Z18111Z18111Z_rev  (cytosol)

8234. enzymeForm_TAGAH18111Z18111Z18111Z_cplx_x(374)
   1.11825 cplx_x(374) -> enzyme_TAGAH18111Z18111Z18111Z  (cytosol)

8235. enzymeForm_TAGAH18111Z18111Z18111Z_rev_cplx_x(374)
   1.11825 cplx_x(374) -> enzyme_TAGAH18111Z18111Z18111Z_rev  (cytosol)

8236. enzymeForm_TAGAH18111Z18111Z18111Z_cplx_x(378)
   1.13254 cplx_x(378) -> enzyme_TAGAH18111Z18111Z18111Z  (cytosol)

8237. enzymeForm_TAGAH18111Z18111Z18111Z_rev_cplx_x(378)
   1.13254 cplx_x(378) -> enzyme_TAGAH18111Z18111Z18111Z_rev  (cytosol)

8238. enzymeForm_TAGAH18111Z18111Z18111Z_cplx_x(379)
   0.788865 cplx_x(379) -> enzyme_TAGAH18111Z18111Z18111Z  (cytosol)

8239. enzymeForm_TAGAH18111Z18111Z18111Z_rev_cplx_x(379)
   0.788865 cplx_x(379) -> enzyme_TAGAH18111Z18111Z18111Z_rev  (cytosol)

8240. enzymeForm_TAGAH18111Z18111Z18111Z_cplx_x(371)
   0.689876 cplx_x(371) -> enzyme_TAGAH18111Z18111Z18111Z  (cytosol)

8241. enzymeForm_TAGAH18111Z18111Z18111Z_rev_cplx_x(371)
   0.689876 cplx_x(371) -> enzyme_TAGAH18111Z18111Z18111Z_rev  (cytosol)

8242. enzymeForm_TAGAH18111Z18111Z1819Z_cplx_x(366)
   2.20411 cplx_x(366) -> enzyme_TAGAH18111Z18111Z1819Z  (cytosol)

8243. enzymeForm_TAGAH18111Z18111Z1819Z_rev_cplx_x(366)
   2.20411 cplx_x(366) -> enzyme_TAGAH18111Z18111Z1819Z_rev  (cytosol)

8244. enzymeForm_TAGAH18111Z18111Z1819Z_cplx_x(367)
   0.627151 cplx_x(367) -> enzyme_TAGAH18111Z18111Z1819Z  (cytosol)

8245. enzymeForm_TAGAH18111Z18111Z1819Z_rev_cplx_x(367)
   0.627151 cplx_x(367) -> enzyme_TAGAH18111Z18111Z1819Z_rev  (cytosol)

8246. enzymeForm_TAGAH18111Z18111Z1819Z_cplx_x(376)
   1.32783 cplx_x(376) -> enzyme_TAGAH18111Z18111Z1819Z  (cytosol)

8247. enzymeForm_TAGAH18111Z18111Z1819Z_rev_cplx_x(376)
   1.32783 cplx_x(376) -> enzyme_TAGAH18111Z18111Z1819Z_rev  (cytosol)

8248. enzymeForm_TAGAH18111Z18111Z1819Z_cplx_x(377)
   1.38088 cplx_x(377) -> enzyme_TAGAH18111Z18111Z1819Z  (cytosol)

8249. enzymeForm_TAGAH18111Z18111Z1819Z_rev_cplx_x(377)
   1.38088 cplx_x(377) -> enzyme_TAGAH18111Z18111Z1819Z_rev  (cytosol)

8250. enzymeForm_TAGAH18111Z18111Z1819Z_cplx_x(373)
   1.12594 cplx_x(373) -> enzyme_TAGAH18111Z18111Z1819Z  (cytosol)

8251. enzymeForm_TAGAH18111Z18111Z1819Z_rev_cplx_x(373)
   1.12594 cplx_x(373) -> enzyme_TAGAH18111Z18111Z1819Z_rev  (cytosol)

8252. enzymeForm_TAGAH18111Z18111Z1819Z_cplx_x(368)
   0.71642 cplx_x(368) -> enzyme_TAGAH18111Z18111Z1819Z  (cytosol)

8253. enzymeForm_TAGAH18111Z18111Z1819Z_rev_cplx_x(368)
   0.71642 cplx_x(368) -> enzyme_TAGAH18111Z18111Z1819Z_rev  (cytosol)